Organism: Saccharomyces cerevisiae
Category: Metabolite Pathway / Metabolic

## Description
The biosynthesis of cardiolipin (CL) begins in the endoplasmic reticulum. Glycerone phosphate interacts with an NADPH resulting in the release of NADP and glycerol 3-phosphate. Glycerol 3-phosphate reacts with glycerol-3-phosphate O-acyltransferase resulting in the release of 1-acyl-sn-glycerol 3-phosphate (lysophosphatidic acid or LysoPA). The resulting compound reacts with an acyl-CoA via lysophosphatidate acyltransferase, resulting in the release of a phosphatidic acid (PA or 1,2-diacyl-sn-glycerol 3-phosphate). Phosphatidic acid is transported to the mitochondrial outer membrane. Once in, it gets transported into the mitochondrial inner membrane. The phosphatidic acid reacts with cytidine triphosphate through a phosphatidate cytidyltransferase resulting in the release of a CDP-diacylglycerol (CDP-DG). The resulting compound reacts with a glycerol 3-phosphate through a CDP-diacylglycerol-glycerol-3-phosphate 3-phosphatidyltransferase resulting in the release of cytidine monophosphate and phosphatidylglycerophosphate (PGP). PGP reacts with phosphatidylglycerophosphatase GEP4 resulting in the release of phosphatidylglycerol (PG). PG reacts with a CDP-DG through a cardiolipin synthase resulting in the release of CL and cytidine monophosphate. Cardiolipin remodelling begins with the removal of an acyl chain to form 1-monolysocardiolipin (1-MLCL) via the lipase Cld1p. This is followed by the enzyme Taz1p transferring an acyl chain from a phospholipid (e.g. phosphatidylcholine) to reform cardiolipin.

## Proteins
Glycerol-3-phosphate O-acyltransferase 2 (GPT2, P36148); Glycerol-3-phosphate O-acyltransferase 1 (SCT1, P32784); acyl-CoA:lyso-phospholipid acyltransferase (ALE1, Q08548); Probable 1-acyl-sn-glycerol-3-phosphate acyltransferase (SLC1, P33333); Lipase 4 (TGL4, P36165); Lysophosphatidic acid:oleoyl-CoA acyltransferase 1 (LOA1, Q06508); Lipase 5 (TGL5, Q12043); CDP-diacylglycerol--glycerol-3-phosphate 3-phosphatidyltransferase (PGS1, P25578); Phosphatidate cytidylyltransferase, mitochondrial (TAM41, P53230); Phosphatidylglycerophosphatase GEP4, mitochondrial (GEP4, P38812); Protein UPS1, mitochondrial (UPS1, Q05776); Mitochondrial distribution and morphology protein 34 (MDM34, P53083); Phosphatidate cytidylyltransferase (CDS1, P38221); Mitochondrial distribution and morphology protein 35 (MDM35, O60200); Maintenance of mitochondrial morphology protein 1 (MMM1, P41800); Mitochondrial distribution and morphology protein 10 (MDM10, P18409); Mitochondrial distribution and morphology protein 12 (MDM12, Q92328); Cardiolipin synthase (CMP-forming) (CRD1, Q07560); lipase Cldp1 (CENPK1137D_3078, N1P9W4); transacylase Taz1p (CENPK1137D_1833, N1NWI7)

## Metabolites
(2E)-Hexadecenoyl-CoA; 1-MLCL(0:0/14:1(9Z)/15:0/15:0); 1-palmitoylglycerol 3-phosphate; 2-MLCL(14:1(9Z)/15:0/15:0/0:0); CDP-DG(14:1(9Z)/15:0); CDP-DG(15:0/24:1(11Z)); CL(14:1(9Z)/15:0/15:0/24:1(11Z)); Coenzyme A; Cytidine monophosphate; Cytidine triphosphate; Glycerol 3-phosphate; Glycerone phosphate; Hydrogen Ion; NADP; NADPH; PA(14:1(9Z)/15:0); PG(16:0/16:0); PGP(16:0/16:0); Palmityl-CoA; Phosphate; Pyrophosphate; Water

## Reactions and transport
1. Hydrogen Ion + Glycerone phosphate + NADPH => NADP + Glycerol 3-phosphate
2. (2E)-Hexadecenoyl-CoA + Glycerol 3-phosphate => Coenzyme A + 1-palmitoylglycerol 3-phosphate; enzyme: Glycerol-3-phosphate O-acyltransferase (GPT2, SCT1)
3. Palmityl-CoA + 1-palmitoylglycerol 3-phosphate => Coenzyme A + PA(14:1(9Z)/15:0); enzyme: oleoyl-CoA: lysophosphatidate acyltransferase (LOA1, ALE1, TGL4, SLC1, TGL5)
4. Transport: PA(14:1(9Z)/15:0) [Endoplasmic Reticulum] => PA(14:1(9Z)/15:0) [Mitochondrial Outer Membrane]; transporter: ERMES COMPLEX (MMM1, MDM12, MDM10, MDM34)
5. Transport: PA(14:1(9Z)/15:0) [Mitochondrial Outer Membrane] => PA(14:1(9Z)/15:0) [Inner Membrane]; transporter: Ups1/Mdm35p heterodimer (UPS1, MDM35)
6. Cytidine triphosphate + Hydrogen Ion + PA(14:1(9Z)/15:0) => CDP-DG(14:1(9Z)/15:0) + Pyrophosphate; enzyme: Phosphatidate cytidylyltransferase (CDS1, TAM41); EC 2.7.7.41
7. CDP-DG(14:1(9Z)/15:0) + Glycerol 3-phosphate => Cytidine monophosphate + PGP(16:0/16:0) + Hydrogen Ion; enzyme: CDP-diacylglycerol--glycerol-3-phosphate 3-phosphatidyltransferase (PGS1); EC 2.7.8.5
8. Water + PGP(16:0/16:0) => PG(16:0/16:0) + Phosphate; enzyme: Phosphatidylglycerophosphatase GEP4, mitochondrial (GEP4); EC 3.1.3.27
9. CDP-DG(15:0/24:1(11Z)) + PG(16:0/16:0) => Cytidine monophosphate + Hydrogen Ion + CL(14:1(9Z)/15:0/15:0/24:1(11Z)); enzyme: Cardiolipin synthase (CMP-forming) (CRD1); EC 2.7.8.41
10. CL(14:1(9Z)/15:0/15:0/24:1(11Z)) => CL(14:1(9Z)/15:0/15:0/24:1(11Z)) (the change is not specified)
11. CL(14:1(9Z)/15:0/15:0/24:1(11Z)) => 1-MLCL(0:0/14:1(9Z)/15:0/15:0); enzyme: lipase Cldp1 (CENPK1137D_3078)
12. 1-MLCL(0:0/14:1(9Z)/15:0/15:0) => 2-MLCL(14:1(9Z)/15:0/15:0/0:0)
13. 2-MLCL(14:1(9Z)/15:0/15:0/0:0) => 2-MLCL(14:1(9Z)/15:0/15:0/0:0) (the change is not specified)
14. 2-MLCL(14:1(9Z)/15:0/15:0/0:0) => CL(14:1(9Z)/15:0/15:0/24:1(11Z)); enzyme: transacylase Taz1p (CENPK1137D_1833)

## References
PMID 8196651, PMID 7961476, PMID 15210723, PMID 7476212, PMID 8789261, PMID 9169874, PMID 11544256, PMID 8196765, PMID 24374639, PMID 7608137, PMID 1332308, PMID 8972579, PMID 8203164

Pathway: Cardiolipin Biosynthesis CL(14:1(9Z)/15:0/15:0/24:1(11Z)) (SMP0009860, PW010718)